filtered-Reactions.tbl (DriesClose/Validation-PaRMMoSaHN): L-phenylalanine degradation IV (mammalian, via side chain)
Organism: an organism or community that the file does not name
3 reactions and 3 genes.

1. L-Tryptophan:2-oxoglutarate aminotransferase, EC 2.6.1.1, 2.6.1.57, 2.6.1.27
   2-Oxoglutarate + L-Tryptophan ⇌ L-Glutamate + Indolepyruvate  (cytosol)
   Genes: NOEMGP_12130 or NOEMGP_17970 or NOEMGP_22015

2. L-Phenylalanine:2-oxoglutarate aminotransferase, EC 2.6.1.1, 2.6.1.57, 2.6.1.27
   2-Oxoglutarate + L-Phenylalanine ⇌ L-Glutamate + Phenylpyruvate  (cytosol)
   Genes: NOEMGP_12130 or NOEMGP_17970 or NOEMGP_22015

3. 5-Hydroxy-L-tryptophan:2-oxoglutarate aminotransferase, EC 2.6.1.1, 2.6.1.57, 2.6.1.27
   2-Oxoglutarate + 5-Hydroxy-L-tryptophan ⇌ L-Glutamate + 5-Hydroxyindolepyruvate  (cytosol)
   Genes: NOEMGP_12130 or NOEMGP_17970 or NOEMGP_22015